# Cardiolipin Biosynthesis CL(22:6(4Z,7Z,10Z,13Z,16Z,19Z)/18:2(9Z,12Z)/14:0/18:0) (SMP0243593)

Organism: Homo sapiens
Category: Metabolite Pathway / Metabolic

## Description
Cardiolipin (CL) is an important component of the inner mitochondrial membrane where it constitutes about 20% of the total lipid composition. It is essential for the optimal function of numerous enzymes that are involved in mitochondrial energy metabolism (Wikipedia). Cardiolipin biosynthesis occurs mainly in the mitochondria, but there also exists an alternative synthesis route for CDP-diacylglycerol that takes place in the endoplasmic reticulum. This second route may supplement this pathway. All membrane-localized enzymes are coloured dark green in the image. First, dihydroxyacetone phosphate (or glycerone phosphate) from glycolysis is used by the cytosolic enzyme glycerol-3-phosphate dehydrogenase [NAD(+)] to synthesize sn-glycerol 3-phosphate. Second, the mitochondrial outer membrane enzyme glycerol-3-phosphate acyltransferase esterifies an acyl-group to the sn-1 position of sn-glycerol 3-phosphate to form 1-acyl-sn-glycerol 3-phosphate (lysophosphatidic acid or LPA). Third, the enzyme 1-acyl-sn-glycerol-3-phosphate acyltransferase converts LPA into phosphatidic acid (PA or 1,2-diacyl-sn-glycerol 3-phosphate) by esterifying an acyl-group to the sn-2 position of the glycerol backbone. PA is then transferred to the inner mitochondrial membrane to continue cardiolipin synthesis. Fourth, magnesium-dependent phosphatidate cytidylyltransferase catalyzes the conversion of PA into CDP-diacylglycerol. Fifth, CDP-diacylglycerol--glycerol-3-phosphate 3-phosphatidyltransferase synthesizes phosphatidylglycerophosphate (PGP). Sixth, phosphatidylglycerophosphatase and protein-tyrosine phosphatase dephosphorylates PGP to form phosphatidylglycerol (PG). Last, cardiolipin synthase catalyzes the synthesis of cardiolipin by transferring a phosphatidyl group from a second CDP-diacylglycerol to PG. It requires a divalent metal cation cofactor.

## Proteins
Glycerol-3-phosphate dehydrogenase [NAD(+)], cytoplasmic (GPD1, P21695); 1-Acyl-sn-glycerol-3-phosphate acyltransferase epsilon (AGPAT5, Q9NUQ2); Phosphatidate cytidylyltransferase 2 (CDS2, O95674); CDP-diacylglycerol--glycerol-3-phosphate 3-phosphatidyltransferase, mitochondrial (PGS1, Q32NB8); Phosphatidylglycerophosphatase and protein-tyrosine phosphatase 1 (PTPMT1, Q8WUK0); Cardiolipin synthase (CRLS1, Q9UJA2); Glycerol-3-phosphate acyltransferase

## Genes in the diagram
GPAM

## Metabolites
CDP-DG(14:0/18:0); CDP-DG(22:6(4Z,7Z,10Z,13Z,16Z,19Z)/18:2(9Z,12Z)); Coenzyme A; Cytidine monophosphate; Cytidine triphosphate; Dihydroxyacetone phosphate; Docosahexaenoyl-CoA; Glycerol 3-phosphate; Hydrogen Ion; Linoleoyl-CoA; LysoPA(22:6(4Z,7Z,10Z,13Z,16Z,19Z)/0:0); NAD; NADH; PA(22:6(4Z,7Z,10Z,13Z,16Z,19Z)/18:2(9Z,12Z)); PG(16:0/16:0); PGP(22:6(4Z,7Z,10Z,13Z,16Z,19Z)/18:2(9Z,12Z)); Phosphate; Pyrophosphate; Water

## Reactions among these elements
1. Dihydroxyacetone phosphate + NADH => Glycerol 3-phosphate + NAD; enzyme: Glycerol-3-phosphate dehydrogenase [NAD(+)], cytoplasmic (GPD1)
2. Docosahexaenoyl-CoA + Glycerol 3-phosphate => Coenzyme A + LysoPA(22:6(4Z,7Z,10Z,13Z,16Z,19Z)/0:0); enzyme: Glycerol-3-phosphate acyltransferase (GPAM)
3. LysoPA(22:6(4Z,7Z,10Z,13Z,16Z,19Z)/0:0) + Linoleoyl-CoA => PA(22:6(4Z,7Z,10Z,13Z,16Z,19Z)/18:2(9Z,12Z)) + Coenzyme A; enzyme: 1-Acyl-sn-glycerol-3-phosphate acyltransferase epsilon (AGPAT5)
4. Cytidine triphosphate + PA(22:6(4Z,7Z,10Z,13Z,16Z,19Z)/18:2(9Z,12Z)) => Pyrophosphate + CDP-DG(22:6(4Z,7Z,10Z,13Z,16Z,19Z)/18:2(9Z,12Z)); enzyme: Phosphatidate cytidylyltransferase 2 (CDS2)
5. CDP-DG(22:6(4Z,7Z,10Z,13Z,16Z,19Z)/18:2(9Z,12Z)) + Glycerol 3-phosphate => PGP(22:6(4Z,7Z,10Z,13Z,16Z,19Z)/18:2(9Z,12Z)) + Cytidine monophosphate; enzyme: CDP-diacylglycerol--glycerol-3-phosphate 3-phosphatidyltransferase, mitochondrial (PGS1)

## References
PMID 16678169, PMID 21173190, PMID 22409430, PMID 18238778, PMID 24549054, PMID 7772607, PMID 14702039, PMID 17974005